AGORA2 Staphylococcus aureus subsp aureus IS 3: Pentose and glucuronate interconversions
Organism: Staphylococcus aureus subsp aureus IS 3
3 reactions and 3 genes.

reaction | equation | compartment | EC | gene rule | PMID
L-arabinitol:NADP oxidoreductase | L-arabinitol + Nicotinamide adenine dinucleotide phosphate <=> L-arabinose + proton + Nicotinamide adenine dinucleotide phosphate - reduced | cytosol | 1.1.1.21 | IS3_RS08840 or IS3_RS13000 | -
L-ribulose-5-phosphate 3-epimerase | L-Ribulose 5-phosphate <=> L-Xylulose 5-phosphate | cytosol | 5.1.3.22, 5.-.-.- | 904775.3.478_38.peg | -
UDPglucoseNAD+ oxidoreductase | Water + 2 Nicotinamide adenine dinucleotide + UDPglucose <=> 3 proton + 2 Nicotinamide adenine dinucleotide - reduced + UDP-D-glucuronate | cytosol | 1.1.1.22 | - | -

Genes: IS3_RS08840, IS3_RS13000, 904775.3.478_38.peg